Biotin metabolism in Thermus thermophilus JL-18
Subsystem of Path2Models BMID000000142516, a genome-scale metabolic model of Thermus thermophilus JL-18. It holds 10 reactions and 7 genes.
The model assigns no subsystems; reactions are grouped by the KEGG pathway of their KEGG reaction, so a group may be only a fragment of its pathway. Arrows are two-way because the pipeline did not curate directions.

- H(+) + AMP + Holo-[carboxylase] <=> biotinyl-5'-AMP + Apo-[carboxylase] in the intracellular. Biotinyl-5'-AMP:apo-[carboxylase] ligase (AMP-forming) (EC 6.3.4.10, 6.3.4.11, 6.3.4.15, 6.3.4.9), encoded by TtJL18_0178. KEGG R05145.
- H(+) + ATP + biotin <=> diphosphate(3-) + biotinyl-5'-AMP in the intracellular. biotin:CoA ligase (AMP-forming) (EC 6.2.1.11, 6.3.4.10, 6.3.4.11, 6.3.4.15, 6.3.4.9), encoded by TtJL18_0178. KEGG R01074.
- H(+) + NADPH + 3-Ketoglutaryl-[acp] methyl ester <=> NADP(+) + 3-Hydroxyglutaryl-[acp] methyl ester in the intracellular. 3-hydroxyglutaryl-[acp]-methyl-ester:NADP+ oxidoreductase (EC 1.1.1.100), encoded by TtJL18_1301 or TtJL18_1665 or TtJL18_2180. KEGG R10116.
- H2O + Enoylglutaryl-[acp] methyl ester <=> 3-Hydroxyglutaryl-[acp] methyl ester in the intracellular. 3-hydroxyglutaryl-[acp]-methyl-ester hydro-lyase (EC 4.2.1.59), encoded by TtJL18_1913. KEGG R10117.
- H(+) + NADPH + Enoylglutaryl-[acp] methyl ester <=> NADP(+) + Glutaryl-[acp] methyl ester in the intracellular. glutaryl-[acp]-methyl-ester:NADP+ oxidoreductase (EC 1.3.1.10), encoded by TtJL18_0079. KEGG R10118.
- CO(2) + holo-[acyl-carrier protein] + 3-Ketopimeloyl-[acp] methyl ester <=> carboxyacetyl-[acyl-carrier protein] + Glutaryl-[acp] methyl ester in the intracellular. glutaryl-[acp]-methyl-ester:malonyl-[acyl-carrier protein] C-acyltransferase (decarboxylating) (EC 2.3.1.179, 2.3.1.41), encoded by TtJL18_1667. KEGG R10119.
- CO(2) + holo-[acyl-carrier protein] + 3-Ketoglutaryl-[acp] methyl ester <=> carboxyacetyl-[acyl-carrier protein] + Malonyl-[acp] methyl ester in the intracellular. malonyl-[acyl-carrier protein]-methyl-ester:malonyl-[acyl-carrier protein] C-acyltransferase (EC 2.3.1.179, 2.3.1.41), encoded by TtJL18_1667. KEGG R10115.
- H(+) + NADPH + 3-Ketopimeloyl-[acp] methyl ester <=> NADP(+) + 3-Hydroxypimeloyl-[acp] methyl ester in the intracellular. 3-hydroxypimeloyl-[acp]-methyl-ester:NADP+ oxidoreductase (EC 1.1.1.100), encoded by TtJL18_1301 or TtJL18_1665 or TtJL18_2180. KEGG R10120.
- H2O + Enoylpimeloyl-[acp] methyl ester <=> 3-Hydroxypimeloyl-[acp] methyl ester in the intracellular. 3-hydroxypimeloyl-[acp]-methyl-ester hydro-lyase (EC 4.2.1.59), encoded by TtJL18_1913. KEGG R10121.
- H(+) + NADPH + Enoylpimeloyl-[acp] methyl ester <=> Pimelyl-[acyl-carrier protein] methyl ester + NADP(+) in the intracellular. pimelyl-[acyl-carrier protein]-methyl-ester:NADP+ oxidoreductase (EC 1.3.1.10), encoded by TtJL18_0079. KEGG R10122.

Genes: TtJL18_0178, TtJL18_1301, TtJL18_1665, TtJL18_2180, TtJL18_1913, TtJL18_0079, TtJL18_1667